2807625.3 (emmamglass/PATHGENN): Chloroalkane and chloroalkene degradation
Organism: Staphylococcus sp. SM3655
4 reactions and 8 genes.
The model file names no subsystems; reactions are grouped by the subsystem or pathway that their identifiers have in BiGG, VMH, KEGG or MetaCyc, so a group may be only a fragment of its pathway.
The model names genes by KEGG entries, such as ene:ENT_01630. These are probably homologs, not this organism's own genes.

1. cis-3-Chloro-2-propene-1-ol:NAD+ oxidoreductase, EC 1.1.1.1
   cis-3-Chloro-2-propene-1-ol + NAD <=> cis-3-Chloroallyl aldehyde + NADH + H+  (cytosol)
   Genes: ene:ENT_01630 or sah:SaurJH1_0643 or reh:H16_B1699 or sau:SA0143

2. rxn06890, EC 1.2.1.3
   H2O + cis-3-Chloroallyl aldehyde => cis-3-Chloroacrylic acid + 3 H+  (cytosol)
   Genes: sam:MW1861 or sam:MW2046 or sau:SA0162

3. Chloroacetaldehyde:NAD+ oxidoreductase, EC 1.2.1.-, 1.2.1.3
   2-Chloroethanal + H2O + NAD <=> Chloroacetic acid + NADH + 2 H+  (cytosol)
   Genes: sam:MW1861 or sam:MW2046 or sau:SA0162

4. Reduced Ferredoxin:Acetylene Oxidoreductase (Atp-Hydrolysing), EC 1.18.6.1
   Ethyne + H2O + ATP + H+ + Reducedferredoxin <=> Ethylene + ADP + Phosphate + Oxidizedferredoxin  (cytosol)
   Genes: mfs:MFS40622_1279

Genes: ene:ENT_01630, sah:SaurJH1_0643, reh:H16_B1699, sau:SA0143, sam:MW1861, sam:MW2046, sau:SA0162, mfs:MFS40622_1279